Burkholderia pseudomallei K96243 (ModelSEED/ProjectNotebooks): Reactions with no subsystem (part 2 of 3)
Organism: Burkholderia pseudomallei K96243
394 reactions and 293 genes.

- 2 H+ + Diisotetradecanoylphosphatidylserine ⇌ CO2 + Diisotetradecanoylphosphatidylethanolamine in the cytosol. isotetradecanoyl-phosphatidylserine decarboxylase (EC 4.1.1.65), encoded by peg_2081 or peg_3549.
- Glycerol-3-phosphate + CDP-1,2-diisotetradecanoylglycerol ⇌ Diisotetradecanoylphosphatidylglycerophosphate + CMP in the cytosol. isotetradecanoyl-CDPdiacylglycerol:sn-glycerol-3-phosphate 3-phosphatidyltransferase (EC 2.7.8.5), encoded by peg_4309.
- Diisotetradecanoylphosphatidylglycerophosphate + H2O → H+ + Phosphate + Diisotetradecanoylphosphatidylglycerol in the cytosol. isotetradecanoyl-Phosphatidylglycerophosphate phosphohydrolase (EC 3.1.3.27), encoded by peg_5444.
- 1,2-Diisotetradecanoyl-sn-glycerol + ATP ⇌ ADP + 1,2-diisotetradecanoyl-sn-glycerol 3-phosphate in the cytosol. isotetradecanoyl-Diacylglycerol kinase (EC 2.7.1.107), encoded by peg_3539.
- fa1coa + Glycerol-3-phosphate → 1-isotetradecanoyl-sn-glycerol 3-phosphate + CoA in the cytosol. isotetradecanoyl-glycerol-3-phosphate O-acyltransferase (EC 2.3.1.15), encoded by peg_4761 and peg_3180.
- 12-methyl-tetra-decanoyl-ACP + CoA ⇌ fa4coa + ACP in the cytosol. 12-methyl-tetra-decanoyl-ACP:[acyl-carrier-protein] transferase (EC 2.3.1.0), encoded by peg_725 or peg_985 or peg_4759.
- fa4coa + 1-anteisopentadecanoyl-sn-glycerol 3-phosphate → CoA + 1,2-dianteisopentadecanoyl-sn-glycerol 3-phosphate in the cytosol. anteisopentadecanoyl-1-acylglycerol-3-phosphate O-acyltransferase (EC 2.3.1.51), encoded by peg_4891.
- CTP + 1,2-dianteisopentadecanoyl-sn-glycerol 3-phosphate ⇌ CDP-1,2-dianteisopentadecanoylglycerol + PPi in the cytosol. anteisopentadecanoyl-phosphatidate cytidylyltransferase (EC 2.7.7.41), encoded by peg_4473.
- CDP-1,2-dianteisopentadecanoylglycerol + L-Serine → Dianteisopentadecanoylphosphatidylserine + H+ + CMP in the cytosol. anteisopentadecanoyl-CDPdiacylglycerol-serine O-phosphatidyltransferase (EC 2.7.8.8), encoded by peg_3550.
- Dianteisopentadecanoylphosphatidylserine + 2 H+ ⇌ Dianteisopentadecanoylphosphatidylethanolamine + CO2 in the cytosol. anteisopentadecanoyl-phosphatidylserine decarboxylase (EC 4.1.1.65), encoded by peg_2081 or peg_3549.
- Glycerol-3-phosphate + CDP-1,2-dianteisopentadecanoylglycerol ⇌ Dianteisopentadecanoylphosphatidylglycerophosphate + CMP in the cytosol. anteisopentadecanoyl-CDPdiacylglycerol:sn-glycerol-3-phosphate 3-phosphatidyltransferase (EC 2.7.8.5), encoded by peg_4309.
- H2O + Dianteisopentadecanoylphosphatidylglycerophosphate → H+ + Dianteisopentadecanoylphosphatidylglycerol + Phosphate in the cytosol. anteisopentadecanoyl-Phosphatidylglycerophosphate phosphohydrolase (EC 3.1.3.27), encoded by peg_5444.
- 1,2-Dianteisopentadecanoyl-sn-glycerol + ATP ⇌ ADP + 1,2-dianteisopentadecanoyl-sn-glycerol 3-phosphate in the cytosol. anteisopentadecanoyl-Diacylglycerol kinase (EC 2.7.1.107), encoded by peg_3539.
- Glycerol-3-phosphate + fa4coa → CoA + 1-anteisopentadecanoyl-sn-glycerol 3-phosphate in the cytosol. anteisopentadecanoyl-glycerol-3-phosphate O-acyltransferase (EC 2.3.1.15), encoded by peg_4761 and peg_3180.
- 14-methyl-pentadecanoyl-ACP + CoA ⇌ ACP + fa6coa in the cytosol. 14-methyl-pentadecanoyl-ACP:[acyl-carrier-protein] transferase (EC 2.3.1.0), encoded by peg_725 or peg_985 or peg_4759.
- Glycerol-3-phosphate + fa6coa → CoA + 1-isohexadecanoyl-sn-glycerol 3-phosphate in the cytosol. isohexadecanoyl-glycerol-3-phosphate O-acyltransferase (EC 2.3.1.15), encoded by peg_4761 and peg_3180.
- 1-isohexadecanoyl-sn-glycerol 3-phosphate + fa6coa → CoA + 1,2-diisohexadecanoyl-sn-glycerol 3-phosphate in the cytosol. isohexadecanoyl-1-acylglycerol-3-phosphate O-acyltransferase (EC 2.3.1.51), encoded by peg_4891.
- CTP + 1,2-diisohexadecanoyl-sn-glycerol 3-phosphate ⇌ CDP-1,2-diisohexadecanoylglycerol + PPi in the cytosol. isohexadecanoyl-phosphatidate cytidylyltransferase (EC 2.7.7.41), encoded by peg_4473.
- CDP-1,2-diisohexadecanoylglycerol + L-Serine → H+ + Diisohexadecanoylphosphatidylserine + CMP in the cytosol. isohexadecanoyl-CDPdiacylglycerol-serine O-phosphatidyltransferase (EC 2.7.8.8), encoded by peg_3550.
- 2 H+ + Diisohexadecanoylphosphatidylserine ⇌ CO2 + Diisohexadecanoylphosphatidylethanolamine in the cytosol. isohexadecanoyl-phosphatidylserine decarboxylase (EC 4.1.1.65), encoded by peg_2081 or peg_3549.
- CDP-1,2-diisohexadecanoylglycerol + Glycerol-3-phosphate ⇌ Diisohexadecanoylphosphatidylglycerophosphate + CMP in the cytosol. isohexadecanoyl-CDPdiacylglycerol:sn-glycerol-3-phosphate 3-phosphatidyltransferase (EC 2.7.8.5), encoded by peg_4309.
- Diisohexadecanoylphosphatidylglycerophosphate + H2O → H+ + Phosphate + Diisohexadecanoylphosphatidylglycerol in the cytosol. isohexadecanoyl-Phosphatidylglycerophosphate phosphohydrolase (EC 3.1.3.27), encoded by peg_5444.
- 1,2-Diisohexadecanoyl-sn-glycerol + ATP ⇌ ADP + 1,2-diisohexadecanoyl-sn-glycerol 3-phosphate in the cytosol. isohexadecanoyl-Diacylglycerol kinase (EC 2.7.1.107), encoded by peg_3539.
- CoA + Myristoyl-ACP ⇌ Myristoyl-CoA + ACP in the cytosol. tetradecanoyl-ACP:[acyl-carrier-protein] transferase, encoded by peg_725 or peg_985 or peg_4759.
- Myristoyl-CoA + 1-tetradecanoyl-sn-glycerol 3-phosphate → CoA + 1,2-ditetradecanoyl-sn-glycerol 3-phosphate in the cytosol. myristoyl-1-acylglycerol-3-phosphate O-acyltransferase (EC 2.3.1.51), encoded by peg_4891.
- 1,2-Diacyl-sn-glycerol ditetradecanoyl + ATP ⇌ 1,2-ditetradecanoyl-sn-glycerol 3-phosphate + ADP in the cytosol. diacylglycerol kinase (n-C14:0) (EC 2.7.1.107), encoded by peg_3539.
- CTP + 1,2-ditetradecanoyl-sn-glycerol 3-phosphate ⇌ PPi + CDP-1,2-ditetradecanoylglycerol in the cytosol. CDP-diacylglycerol synthetase (n-C14:0) (EC 2.7.7.41), encoded by peg_4473.
- L-Serine + CDP-1,2-ditetradecanoylglycerol → H+ + phosphatidylserine ditetradecanoyl + CMP in the cytosol. Phosphatidylserine syntase (n-C14:0) (EC 2.7.8.8), encoded by peg_3550.
- 2 H+ + phosphatidylserine ditetradecanoyl ⇌ CO2 + phosphatidylethanolamine ditetradecanoyl in the cytosol. Phosphatidylserine decarboxylase (n-C14:0) (EC 4.1.1.65), encoded by peg_2081 or peg_3549.
- Myristoyl-CoA + Glycerol-3-phosphate → CoA + 1-tetradecanoyl-sn-glycerol 3-phosphate in the cytosol. myristoyl-glycerol-3-phosphate O-acyltransferase (EC 2.3.1.15), encoded by peg_4761 and peg_3180.
- Myristoyl-ACP + 1-tetradecanoyl-sn-glycerol 3-phosphate → 1,2-ditetradecanoyl-sn-glycerol 3-phosphate + ACP in the cytosol. 1-tetradecanoyl-sn-glycerol 3-phosphate O-acyltransferase (n-C14:0) (EC 2.3.1.51), encoded by peg_4891.
- CoA + Octodecanoyl-ACP ⇌ strcoa + ACP in the cytosol. stearyl-ACP:[acyl-carrier-protein] transferase (EC 2.3.1.3), encoded by peg_725 or peg_985 or peg_4759.
- strcoa + 1-octadecanoyl-sn-glycerol 3-phosphate → CoA + 1,2-dioctadecanoyl-sn-glycerol 3-phosphate in the cytosol. stearoyl-1-acylglycerol-3-phosphate O-acyltransferase (EC 2.3.1.51), encoded by peg_4891.
- 1,2-Diacyl-sn-glycerol dioctadecanoyl + ATP ⇌ 1,2-dioctadecanoyl-sn-glycerol 3-phosphate + ADP in the cytosol. diacylglycerol kinase (n-C18:0) (EC 2.7.1.107), encoded by peg_3539.
- CTP + 1,2-dioctadecanoyl-sn-glycerol 3-phosphate ⇌ CDP-1,2-dioctadecanoylglycerol + PPi in the cytosol. CDP-diacylglycerol synthetase (n-C18:0) (EC 2.7.7.41), encoded by peg_4473.
- CDP-1,2-dioctadecanoylglycerol + L-Serine → H+ + phosphatidylserine dioctadecanoyl + CMP in the cytosol. Phosphatidylserine syntase (n-C18:0) (EC 2.7.8.8), encoded by peg_3550.
- 2 H+ + phosphatidylserine dioctadecanoyl ⇌ phosphatidylethanolamine dioctadecanoyl + CO2 in the cytosol. Phosphatidylserine decarboxylase (n-C18:0) (EC 4.1.1.65), encoded by peg_2081 or peg_3549.
- Isobutyryl-CoA + ACP ⇌ CoA + isobutyryl-ACP in the cytosol. 2-methylpropionyl-CoA:[acyl-carrier-protein] transferase (EC 2.3.1.0), encoded by peg_725 or peg_985 or peg_4759.
- H+ + Malonyl-acyl-carrierprotein- + isobutyryl-ACP → CO2 + 4-methyl-3-oxo-pentanoyl-ACP + ACP in the cytosol. 2-methylpropionyl-ACP:malonyl-[acyl-carrier-protein] C-acyltransferase (decarboxylating) (EC 2.3.1.0), encoded by peg_5090 or peg_4760 or peg_4757 or peg_5092.
- H+ + 4-methyl-3-oxo-pentanoyl-ACP + NADPH ⇌ NADP + 4-methyl-3-hydroxy-pentanoyl-ACP in the cytosol. 4-methyl-3-oxo-pentanoyl-ACP:NADP+ oxidoreductase (EC 1.1.1.0), encoded by peg_3202 or peg_4764.
- 4-methyl-3-hydroxy-pentanoyl-ACP ⇌ H2O + 4-methyl-trans-pent-2-enoyl-ACP in the cytosol. 4-methyl-3-hydroxy-pentanoyl-ACP hydro-lyase (EC 4.2.1.0), encoded by peg_4467.
- H+ + NADH + 4-methyl-trans-pent-2-enoyl-ACP → 4-methyl-pentanoyl-ACP + NAD in the cytosol. 4-methyl-trans-pent-2-enoyl-ACP:NAD+ oxidoreductase (A-specific) (EC 1.3.1.0), encoded by peg_4442.
- H+ + Malonyl-acyl-carrierprotein- + 4-methyl-pentanoyl-ACP → CO2 + 6-methyl-3-oxo-heptanoyl-ACP + ACP in the cytosol. 4-methyl-pentanoyl-ACP:malonyl-[acyl-carrier-protein] C-acyltransferase (decarboxylating) (EC 2.3.1.0), encoded by peg_5090 or peg_4760 or peg_4757 or peg_5092.
- H+ + 6-methyl-3-oxo-heptanoyl-ACP + NADPH ⇌ NADP + 6-methyl-3-hydroxy-heptanoyl-ACP in the cytosol. 6-methyl-3-oxo-heptanoyl-ACP:NADP+ oxidoreductase (EC 1.1.1.0), encoded by peg_3202 or peg_4764.
- 6-methyl-3-hydroxy-heptanoyl-ACP ⇌ H2O + 6-methyl-trans-hept-2-enoyl-ACP in the cytosol. 6-methyl-3-hydroxy-heptanoyl-ACP hydro-lyase (EC 4.2.1.0), encoded by peg_4467.
- H+ + NADH + 6-methyl-trans-hept-2-enoyl-ACP → NAD + 6-methyl-heptanoyl-ACP in the cytosol. 6-methyl-trans-hept-2-enoyl-ACP:NAD+ oxidoreductase (A-specific) (EC 1.3.1.0), encoded by peg_4442.
- H+ + Malonyl-acyl-carrierprotein- + 6-methyl-heptanoyl-ACP → CO2 + 8-methyl-3-oxo-nonanoyl-ACP + ACP in the cytosol. 6-methyl-heptanoyl-ACP:malonyl-[acyl-carrier-protein] C-acyltransferase (decarboxylating) (EC 2.3.1.0), encoded by peg_5090 or peg_4760 or peg_4757 or peg_5092.
- H+ + 8-methyl-3-oxo-nonanoyl-ACP + NADPH ⇌ 8-methyl-3-hydroxy-nonanoyl-ACP + NADP in the cytosol. 8-methyl-3-oxo-nonanoyl-ACP:NADP+ oxidoreductase (EC 1.1.1.0), encoded by peg_3202 or peg_4764.
- 8-methyl-3-hydroxy-nonanoyl-ACP ⇌ 8-methyl-trans-non-2-enoyl-ACP + H2O in the cytosol. 8-methyl-3-hydroxy-nonanoyl-ACP hydro-lyase (EC 4.2.1.0), encoded by peg_4467.
- H+ + NADH + 8-methyl-trans-non-2-enoyl-ACP → NAD + 8-methyl-nonanoyl-ACP in the cytosol. 8-methyl-trans-non-2-enoyl-ACP:NAD+ oxidoreductase (A-specific) (EC 1.3.1.0), encoded by peg_4442.
- H+ + Malonyl-acyl-carrierprotein- + 8-methyl-nonanoyl-ACP → CO2 + 10-methyl-3-oxo-undecanoyl-ACP + ACP in the cytosol. 8-methyl-nonanoyl-ACP:malonyl-[acyl-carrier-protein] C-acyltransferase (decarboxylating) (EC 2.3.1.0), encoded by peg_5090 or peg_4760 or peg_4757 or peg_5092.
- H+ + 10-methyl-3-oxo-undecanoyl-ACP + NADPH ⇌ 10-methyl-3-hydroxy-undecanoyl-ACP + NADP in the cytosol. 10-methyl-3-oxo-undecanoyl-ACP:NADP+ oxidoreductase (EC 1.1.1.0), encoded by peg_3202 or peg_4764.
- 10-methyl-3-hydroxy-undecanoyl-ACP ⇌ 10-methyl-trans-undec-2-enoyl-ACP + H2O in the cytosol. 10-methyl-3-hydroxy-undecanoyl-ACP hydro-lyase (EC 4.2.1.0), encoded by peg_4467.
- H+ + NADH + 10-methyl-trans-undec-2-enoyl-ACP → NAD + 10-methyl-undecanoyl-ACP in the cytosol. 10-methyl-trans-undec-2-enoyl-ACP:NAD+ oxidoreductase (A-specific) (EC 1.3.1.0), encoded by peg_4442.
- H+ + Malonyl-acyl-carrierprotein- + 10-methyl-undecanoyl-ACP → CO2 + 12-methyl-3-oxo-tridecanoyl-ACP + ACP in the cytosol. 10-methyl-undecanoyl-ACP:malonyl-[acyl-carrier-protein] C-acyltransferase (decarboxylating) (EC 2.3.1.0), encoded by peg_5090 or peg_4760 or peg_4757 or peg_5092.
- H+ + 12-methyl-3-oxo-tridecanoyl-ACP + NADPH ⇌ 12-methyl-3-hydroxy-tridecanoyl-ACP + NADP in the cytosol. 12-methyl-3-oxo-tridecanoyl-ACP:NADP+ oxidoreductase (EC 1.1.1.0), encoded by peg_3202 or peg_4764.
- 12-methyl-3-hydroxy-tridecanoyl-ACP ⇌ 12-methyl-trans-tridec-2-enoyl-ACP + H2O in the cytosol. 12-methyl-3-hydroxy-tridecanoyl-ACP hydro-lyase (EC 4.2.1.0), encoded by peg_4467.
- 12-methyl-trans-tridec-2-enoyl-ACP + H+ + NADH → NAD + 12-methyl-tridecanoyl-ACP in the cytosol. 12-methyl-trans-tridec-2-enoyl-ACP:NAD+ oxidoreductase (A-specific) (EC 1.3.1.0), encoded by peg_4442.
- H+ + Malonyl-acyl-carrierprotein- + 12-methyl-tridecanoyl-ACP → CO2 + 14-methyl-3-oxo-pentadecanoyl-ACP + ACP in the cytosol. 12-methyl-tridecanoyl-ACP:malonyl-[acyl-carrier-protein] C-acyltransferase (decarboxylating) (EC 2.3.1.0), encoded by peg_5090 or peg_4760 or peg_4757 or peg_5092.
- H+ + 14-methyl-3-oxo-pentadecanoyl-ACP + NADPH ⇌ NADP + 14-methyl-3-hydroxy-pentadecanoyl-ACP in the cytosol. 14-methyl-3-oxo-pentadecanoyl-ACP:NADP+ oxidoreductase (EC 1.1.1.0), encoded by peg_3202 or peg_4764.
- 14-methyl-3-hydroxy-pentadecanoyl-ACP ⇌ 14-methyl-trans-pentadec-2-enoyl-ACP + H2O in the cytosol. 14-methyl-3-hydroxy-pentadecanoyl-ACP hydro-lyase (EC 4.2.1.0), encoded by peg_4467.
- H+ + 14-methyl-trans-pentadec-2-enoyl-ACP + NADH → 14-methyl-pentadecanoyl-ACP + NAD in the cytosol. 14-methyl-trans-pentadec-2-enoyl-ACP:NAD+ oxidoreductase (A-specific) (EC 1.3.1.0), encoded by peg_4442.
- H+ + 5-methyl-3-oxo-hexanoyl-ACP + NADPH ⇌ 5-methyl-3-hydroxy-hexanoyl-ACP + NADP in the cytosol. 5-methyl-3-oxo-hexanoyl-ACP:NADP+ oxidoreductase (EC 1.1.1.0), encoded by peg_3202 or peg_4764.
- 5-methyl-3-hydroxy-hexanoyl-ACP ⇌ 5-methyl-trans-hex-2-enoyl-ACP + H2O in the cytosol. 5-methyl-3-hydroxy-hexanoyl-ACP hydro-lyase (EC 4.2.1.0), encoded by peg_4467.
- H+ + NADH + 5-methyl-trans-hex-2-enoyl-ACP → NAD + 5-methyl-hexanoyl-ACP in the cytosol. 5-methyl-trans-hex-2-enoyl-ACP:NAD+ oxidoreductase (A-specific) (EC 1.3.1.0), encoded by peg_4442.
- H+ + Malonyl-acyl-carrierprotein- + 5-methyl-hexanoyl-ACP → CO2 + 7-methyl-3-oxo-octanoyl-ACP + ACP in the cytosol. 5-methyl-hexanoyl-ACP:malonyl-[acyl-carrier-protein] C-acyltransferase (decarboxylating) (EC 2.3.1.0), encoded by peg_5090 or peg_4760 or peg_4757 or peg_5092.
- H+ + 7-methyl-3-oxo-octanoyl-ACP + NADPH ⇌ 7-methyl-3-hydroxy-octanoyl-ACP + NADP in the cytosol. 7-methyl-3-oxo-octanoyl-ACP:NADP+ oxidoreductase (EC 1.1.1.0), encoded by peg_3202 or peg_4764.
- 7-methyl-3-hydroxy-octanoyl-ACP ⇌ 7-methyl-trans-oct-2-enoyl-ACP + H2O in the cytosol. 7-methyl-3-hydroxy-octanoyl-ACP hydro-lyase (EC 4.2.1.0), encoded by peg_4467.
- H+ + NADH + 7-methyl-trans-oct-2-enoyl-ACP → 7-methyl-octanoyl-ACP + NAD in the cytosol. 7-methyl-trans-oct-2-enoyl-ACP:NAD+ oxidoreductase (A-specific) (EC 1.3.1.0), encoded by peg_4442.
- 7-methyl-octanoyl-ACP + H+ + Malonyl-acyl-carrierprotein- → CO2 + 9-methyl-3-oxo-decanoyl-ACP + ACP in the cytosol. 7-methyl-octanoyl-ACP:malonyl-[acyl-carrier-protein] C-acyltransferase (decarboxylating) (EC 2.3.1.0), encoded by peg_5090 or peg_4760 or peg_4757 or peg_5092.
- H+ + 9-methyl-3-oxo-decanoyl-ACP + NADPH ⇌ 9-methyl-3-hydroxy-decanoyl-ACP + NADP in the cytosol. 9-methyl-3-oxo-decanoyl-ACP:NADP+ oxidoreductase (EC 1.1.1.0), encoded by peg_3202 or peg_4764.
- 9-methyl-3-hydroxy-decanoyl-ACP ⇌ 9-methyl-trans-dec-2-enoyl-ACP + H2O in the cytosol. 9-methyl-3-hydroxy-decanoyl-ACP hydro-lyase (EC 4.2.1.0), encoded by peg_4467.
- 9-methyl-trans-dec-2-enoyl-ACP + H+ + NADH → 9-methyl-decanoyl-ACP + NAD in the cytosol. 9-methyl-trans-dec-2-enoyl-ACP:NAD+ oxidoreductase (A-specific) (EC 1.3.1.0), encoded by peg_4442.
- H+ + 9-methyl-decanoyl-ACP + Malonyl-acyl-carrierprotein- → 11-methyl-3-oxo-dodecanoyl-ACP + CO2 + ACP in the cytosol. 9-methyl-decanoyl-ACP:malonyl-[acyl-carrier-protein] C-acyltransferase (decarboxylating) (EC 2.3.1.0), encoded by peg_5090 or peg_4760 or peg_4757 or peg_5092.
- H+ + 11-methyl-3-oxo-dodecanoyl-ACP + NADPH ⇌ NADP + 11-methyl-3-hydroxy-dodecanoyl-ACP in the cytosol. 11-methyl-3-oxo-dodecanoyl-ACP:NADP+ oxidoreductase (EC 1.1.1.0), encoded by peg_3202 or peg_4764.
- 11-methyl-3-hydroxy-dodecanoyl-ACP ⇌ 11-methyl-trans-dodec-2-enoyl-ACP + H2O in the cytosol. 11-methyl-3-hydroxy-dodecanoyl-ACP hydro-lyase (EC 4.2.1.0), encoded by peg_4467.
- H+ + NADH + 11-methyl-trans-dodec-2-enoyl-ACP → 11-methyl-dodecanoyl-ACP + NAD in the cytosol. 11-methyl-trans-dodec-2-enoyl-ACP:NAD+ oxidoreductase (A-specific) (EC 1.3.1.0), encoded by peg_4442.
- H+ + 11-methyl-dodecanoyl-ACP + Malonyl-acyl-carrierprotein- → CO2 + 13-methyl-3-oxo-tetra-decanoyl-ACP + ACP in the cytosol. 11-methyl-dodecanoyl-ACP:malonyl-[acyl-carrier-protein] C-acyltransferase (decarboxylating) (EC 2.3.1.0), encoded by peg_5090 or peg_4760 or peg_4757 or peg_5092.
- H+ + 13-methyl-3-oxo-tetra-decanoyl-ACP + NADPH ⇌ 13-methyl-3-hydroxy-tetra-decanoyl-ACP + NADP in the cytosol. 13-methyl-3-oxo-tetra-decanoyl-ACP:NADP+ oxidoreductase (EC 1.1.1.0), encoded by peg_3202 or peg_4764.
- 13-methyl-3-hydroxy-tetra-decanoyl-ACP ⇌ 13-methyl-trans-tetra-dec-2-enoyl-ACP + H2O in the cytosol. 13-methyl-3-hydroxy-tetra-decanoyl-ACP hydro-lyase (EC 4.2.1.0), encoded by peg_4467.
- H+ + NADH + 13-methyl-trans-tetra-dec-2-enoyl-ACP → NAD + 13-methyl-tetra-decanoyl-ACP in the cytosol. 13-methyl-trans-tetra-dec-2-enoyl-ACP:NAD+ oxidoreductase (A-specific) (EC 1.3.1.0), encoded by peg_4442.
- H+ + Malonyl-acyl-carrierprotein- + 13-methyl-tetra-decanoyl-ACP → 15-methyl-3-oxo-hexa-decanoyl-ACP + CO2 + ACP in the cytosol. 13-methyl-tetra-decanoyl-ACP:malonyl-[acyl-carrier-protein] C-acyltransferase (decarboxylating) (EC 2.3.1.0), encoded by peg_5090 or peg_4760 or peg_4757 or peg_5092.
- H+ + 15-methyl-3-oxo-hexa-decanoyl-ACP + NADPH ⇌ NADP + 15-methyl-3-hydroxy-hexa-decanoyl-ACP in the cytosol. 15-methyl-3-oxo-hexa-decanoyl-ACP:NADP+ oxidoreductase (EC 1.1.1.0), encoded by peg_3202 or peg_4764.
- 15-methyl-3-hydroxy-hexa-decanoyl-ACP ⇌ 15-methyl-trans-hexa-dec-2-enoyl-ACP + H2O in the cytosol. 15-methyl-3-hydroxy-hexa-decanoyl-ACP hydro-lyase (EC 4.2.1.0), encoded by peg_4467.
- H+ + NADH + 15-methyl-trans-hexa-dec-2-enoyl-ACP → NAD + 15-methyl-hexa-decanoyl-ACP in the cytosol. 15-methyl-trans-hexa-dec-2-enoyl-ACP:NAD+ oxidoreductase (A-specific) (EC 1.3.1.0), encoded by peg_4442.
- H+ + 4-methyl-3-oxo-hexanoyl-ACP + NADPH ⇌ NADP + 4-methyl-3-hydroxy-hexanoyl-ACP in the cytosol. 4-methyl-3-oxo-hexanoyl-ACP:NADP+ oxidoreductase (EC 1.1.1.0), encoded by peg_3202 or peg_4764.
- 4-methyl-3-hydroxy-hexanoyl-ACP ⇌ 4-methyl-trans-hex-2-enoyl-ACP + H2O in the cytosol. 4-methyl-3-hydroxy-hexanoyl-ACP hydro-lyase (EC 4.2.1.0), encoded by peg_4467.
- H+ + NADH + 4-methyl-trans-hex-2-enoyl-ACP → 4-methyl-hexanoyl-ACP + NAD in the cytosol. 4-methyl-trans-hex-2-enoyl-ACP:NAD+ oxidoreductase (A-specific) (EC 1.3.1.0), encoded by peg_4442.
- H+ + 4-methyl-hexanoyl-ACP + Malonyl-acyl-carrierprotein- → CO2 + 6-methyl-3-oxo-octanoyl-ACP + ACP in the cytosol. 4-methyl-hexanoyl-ACP:malonyl-[acyl-carrier-protein] C-acyltransferase (decarboxylating) (EC 2.3.1.0), encoded by peg_5090 or peg_4760 or peg_4757 or peg_5092.
- H+ + 6-methyl-3-oxo-octanoyl-ACP + NADPH ⇌ 6-methyl-3-hydroxy-octanoyl-ACP + NADP in the cytosol. 6-methyl-3-oxo-octanoyl-ACP:NADP+ oxidoreductase (EC 1.1.1.0), encoded by peg_3202 or peg_4764.
- 6-methyl-3-hydroxy-octanoyl-ACP ⇌ 6-methyl-trans-oct-2-enoyl-ACP + H2O in the cytosol. 6-methyl-3-hydroxy-octanoyl-ACP hydro-lyase (EC 4.2.1.0), encoded by peg_4467.
- H+ + NADH + 6-methyl-trans-oct-2-enoyl-ACP → NAD + 6-methyl-octanoyl-ACP in the cytosol. 6-methyl-trans-oct-2-enoyl-ACP:NAD+ oxidoreductase (A-specific) (EC 1.3.1.0), encoded by peg_4442.
- H+ + Malonyl-acyl-carrierprotein- + 6-methyl-octanoyl-ACP → CO2 + 8-methyl-3-oxo-decanoyl-ACP + ACP in the cytosol. 6-methyl-octanoyl-ACP:malonyl-[acyl-carrier-protein] C-acyltransferase (decarboxylating) (EC 2.3.1.0), encoded by peg_5090 or peg_4760 or peg_4757 or peg_5092.
- H+ + 8-methyl-3-oxo-decanoyl-ACP + NADPH ⇌ 8-methyl-3-hydroxy-decanoyl-ACP + NADP in the cytosol. 8-methyl-3-oxo-decanoyl-ACP:NADP+ oxidoreductase (EC 1.1.1.0), encoded by peg_3202 or peg_4764.
- 8-methyl-3-hydroxy-decanoyl-ACP ⇌ 8-methyl-trans-dec-2-enoyl-ACP + H2O in the cytosol. 8-methyl-3-hydroxy-decanoyl-ACP hydro-lyase (EC 4.2.1.0), encoded by peg_4467.
- H+ + NADH + 8-methyl-trans-dec-2-enoyl-ACP → NAD + 8-methyl-decanoyl-ACP in the cytosol. 8-methyl-trans-dec-2-enoyl-ACP:NAD+ oxidoreductase (A-specific) (EC 1.3.1.0), encoded by peg_4442.
- H+ + Malonyl-acyl-carrierprotein- + 8-methyl-decanoyl-ACP → CO2 + 10-methyl-3-oxo-dodecanoyl-ACP + ACP in the cytosol. 8-methyl-decanoyl-ACP:malonyl-[acyl-carrier-protein] C-acyltransferase (decarboxylating) (EC 2.3.1.0), encoded by peg_5090 or peg_4760 or peg_4757 or peg_5092.
- H+ + 10-methyl-3-oxo-dodecanoyl-ACP + NADPH ⇌ 10-methyl-3-hydroxy-dodecanoyl-ACP + NADP in the cytosol. 10-methyl-3-oxo-dodecanoyl-ACP:NADP+ oxidoreductase (EC 1.1.1.0), encoded by peg_3202 or peg_4764.
- 10-methyl-3-hydroxy-dodecanoyl-ACP ⇌ 10-methyl-trans-dodec-2-enoyl-ACP + H2O in the cytosol. 10-methyl-3-hydroxy-dodecanoyl-ACP hydro-lyase (EC 4.2.1.0), encoded by peg_4467.
- H+ + NADH + 10-methyl-trans-dodec-2-enoyl-ACP → 10-methyl-dodecanoyl-ACP + NAD in the cytosol. 10-methyl-trans-dodec-2-enoyl-ACP:NAD+ oxidoreductase (A-specific) (EC 1.3.1.0), encoded by peg_4442.
- H+ + Malonyl-acyl-carrierprotein- + 10-methyl-dodecanoyl-ACP → CO2 + 12-methyl-3-oxo-tetra-decanoyl-ACP + ACP in the cytosol. 10-methyl-dodecanoyl-ACP:malonyl-[acyl-carrier-protein] C-acyltransferase (decarboxylating) (EC 2.3.1.0), encoded by peg_5090 or peg_4760 or peg_4757 or peg_5092.
- H+ + 12-methyl-3-oxo-tetra-decanoyl-ACP + NADPH ⇌ 12-methyl-3-hydroxy-tetra-decanoyl-ACP + NADP in the cytosol. 12-methyl-3-oxo-tetra-decanoyl-ACP:NADP+ oxidoreductase (EC 1.1.1.0), encoded by peg_3202 or peg_4764.
- 12-methyl-3-hydroxy-tetra-decanoyl-ACP ⇌ 12-methyl-trans-tetra-dec-2-enoyl-ACP + H2O in the cytosol. 12-methyl-3-hydroxy-tetra-decanoyl-ACP hydro-lyase (EC 4.2.1.0), encoded by peg_4467.
- H+ + NADH + 12-methyl-trans-tetra-dec-2-enoyl-ACP → 12-methyl-tetra-decanoyl-ACP + NAD in the cytosol. 12-methyl-trans-tetra-dec-2-enoyl-ACP:NAD+ oxidoreductase (A-specific) (EC 1.3.1.0), encoded by peg_4442.
- H+ + 12-methyl-tetra-decanoyl-ACP + Malonyl-acyl-carrierprotein- → CO2 + 14-methyl-3-oxo-hexa-decanoyl-ACP + ACP in the cytosol. 12-methyl-tetra-decanoyl-ACP:malonyl-[acyl-carrier-protein] C-acyltransferase (decarboxylating) (EC 2.3.1.0), encoded by peg_5090 or peg_4760 or peg_4757 or peg_5092.
- H+ + 14-methyl-3-oxo-hexa-decanoyl-ACP + NADPH ⇌ 14-methyl-3-hydroxy-hexa-decanoyl-ACP + NADP in the cytosol. 14-methyl-3-oxo-hexa-decanoyl-ACP:NADP+ oxidoreductase (EC 1.1.1.0), encoded by peg_3202 or peg_4764.
- 14-methyl-3-hydroxy-hexa-decanoyl-ACP ⇌ 14-methyl-trans-hexa-dec-2-enoyl-ACP + H2O in the cytosol. 14-methyl-3-hydroxy-hexa-decanoyl-ACP hydro-lyase (EC 4.2.1.0), encoded by peg_4467.
- H+ + NADH + 14-methyl-trans-hexa-dec-2-enoyl-ACP → NAD + 14-methyl-hexa-decanoyl-ACP in the cytosol. 14-methyl-trans-hexa-dec-2-enoyl-ACP:NAD+ oxidoreductase (A-specific) (EC 1.3.1.0), encoded by peg_4442.
- Octadecanoyl-ACP + 1-octadecanoyl-sn-glycerol 3-phosphate → 1,2-dioctadecanoyl-sn-glycerol 3-phosphate + ACP in the cytosol. 1-octadecanoyl-sn-glycerol 3-phosphate O-acyltransferase (n-C18:0) (EC 2.3.1.51), encoded by peg_4891.
- 1-octadecanoyl-sn-glycerol 3-phosphate + H2O ⇌ H+ + Glycerol-3-phosphate + ocdca in the cytosol. Lysophospholipase L1 (2-acylglycerophosphotidate, n-C18:0) (periplasm) (EC 3.1.1.5), encoded by peg_4849 or peg_1209.
- Glycerol-3-phosphate + Hexadecenoyl-ACP → 1-hexadec-9-enoyl-sn-glycerol 3-phosphate + ACP in the cytosol. glycerol-3-phosphate acyltransferase (C16:1) (EC 2.3.1.15), encoded by peg_4761 and peg_3180.
- 1-hexadec-9-enoyl-sn-glycerol 3-phosphate + Hexadecenoyl-ACP → 1,2-dihexadec-9-enoyl-sn-glycerol 3-phosphate + ACP in the cytosol. 1-hexadec-7-enoyl-sn-glycerol 3-phosphate O-acyltransferase (n-C16:1) (EC 2.3.1.51), encoded by peg_4891.
- 1-hexadec-9-enoyl-sn-glycerol 3-phosphate + H2O ⇌ H+ + hexadecenoate + Glycerol-3-phosphate in the cytosol. Lysophospholipase L1 (2-acylglycerophosphotidate, n-C16:1) (periplasm) (EC 3.1.1.5), encoded by peg_4849 or peg_1209.
- Octadecenoyl-ACP + Glycerol-3-phosphate → 1-octadec-11-enoyl-sn-glycerol 3-phosphate + ACP in the cytosol. glycerol-3-phosphate acyltransferase (C18:1) (EC 2.3.1.15), encoded by peg_4761 and peg_3180.
- Octadecenoyl-ACP + 1-octadec-11-enoyl-sn-glycerol 3-phosphate → 1,2-dioctadec-11-enoyl-sn-glycerol 3-phosphate + ACP in the cytosol. 1-octadec-7-enoyl-sn-glycerol 3-phosphate O-acyltransferase (n-C18:1) (EC 2.3.1.51), encoded by peg_4891.
- CTP + 1,2-dioctadec-11-enoyl-sn-glycerol 3-phosphate ⇌ PPi + CDP-1,2-dioctadec-11-enoylglycerol in the cytosol. CDP-diacylglycerol synthetase (n-C18:1) (EC 2.7.7.41), encoded by peg_4473.
- CDP-1,2-dioctadec-11-enoylglycerol + L-Serine → H+ + phosphatidylserine dioctadec-11-enoyl + CMP in the cytosol. Phosphatidylserine syntase (n-C18:1) (EC 2.7.8.8), encoded by peg_3550.
- 2 H+ + phosphatidylserine dioctadec-11-enoyl ⇌ CO2 + phosphatidylethanolamine dioctadec-11-enoyl in the cytosol. Phosphatidylserine decarboxylase (n-C18:1) (EC 4.1.1.65), encoded by peg_2081 or peg_3549.
- 1,2-Diacyl-sn-glycerol dioctadec-11-enoyl + ATP ⇌ ADP + 1,2-dioctadec-11-enoyl-sn-glycerol 3-phosphate in the cytosol. diacylglycerol kinase (n-C18:1) (EC 2.7.1.107), encoded by peg_3539.
- 1-octadec-11-enoyl-sn-glycerol 3-phosphate + H2O ⇌ H+ + Glycerol-3-phosphate + octadecenoate in the cytosol. Lysophospholipase L1 (2-acylglycerophosphotidate, n-C18:1) (periplasm) (EC 3.1.1.5), encoded by peg_4849 or peg_1209.
- Glycerol-3-phosphate + Dodecanoyl-ACP → 1-dodecanoyl-sn-glycerol 3-phosphate + ACP in the cytosol. glycerol-3-phosphate acyltransferase (C12:0) (EC 2.3.1.15), encoded by peg_4761 and peg_3180.
- 1-dodecanoyl-sn-glycerol 3-phosphate + Dodecanoyl-ACP → 1,2-didodecanoyl-sn-glycerol 3-phosphate + ACP in the cytosol. 1-tetradecanoyl-sn-glycerol 3-phosphate O-acyltransferase (n-C12:0) (EC 2.3.1.51), encoded by peg_4891.
- 1,2-Diacyl-sn-glycerol didodecanoyl + ATP ⇌ ADP + 1,2-didodecanoyl-sn-glycerol 3-phosphate in the cytosol. diacylglycerol kinase (n-C12:0) (EC 2.7.1.107), encoded by peg_3539.
- CTP + 1,2-didodecanoyl-sn-glycerol 3-phosphate ⇌ CDP-1,2-didodecanoylglycerol + PPi in the cytosol. CDP-diacylglycerol synthetase (n-C12:0) (EC 2.7.7.41), encoded by peg_4473.
- CDP-1,2-didodecanoylglycerol + L-Serine → H+ + phosphatidylserine didodecanoyl + CMP in the cytosol. Phosphatidylserine syntase (n-C12:0) (EC 2.7.8.8), encoded by peg_3550.
- 2 H+ + phosphatidylserine didodecanoyl ⇌ CO2 + phosphatidylethanolamine didodecanoyl in the cytosol. Phosphatidylserine decarboxylase (n-C12:0) (EC 4.1.1.65), encoded by peg_2081 or peg_3549.
- Glycerol-3-phosphate + Tetradecenoyl-ACP → 1-tetradec-7-enoyl-sn-glycerol 3-phosphate + ACP in the cytosol. glycerol-3-phosphate acyltransferase (C14:1) (EC 2.3.1.15), encoded by peg_4761 and peg_3180.
- Tetradecenoyl-ACP + 1-tetradec-7-enoyl-sn-glycerol 3-phosphate → 1,2-ditetradec-7-enoyl-sn-glycerol 3-phosphate + ACP in the cytosol. 1-tetradec-7-enoyl-sn-glycerol 3-phosphate O-acyltransferase (n-C14:1) (EC 2.3.1.51), encoded by peg_4891.
- ATP + 1,2-Diacyl-sn-glycerol ditetradec-7-enoyl ⇌ 1,2-ditetradec-7-enoyl-sn-glycerol 3-phosphate + ADP in the cytosol. diacylglycerol kinase (n-C14:1) (EC 2.7.1.107), encoded by peg_3539.
- 1,2-ditetradec-7-enoyl-sn-glycerol 3-phosphate + CTP ⇌ CDP-1,2-ditetradec-7-enoylglycerol + PPi in the cytosol. CDP-diacylglycerol synthetase (n-C14:1) (EC 2.7.7.41), encoded by peg_4473.
- CDP-1,2-ditetradec-7-enoylglycerol + L-Serine → H+ + phosphatidylserine ditetradec-7-enoyl + CMP in the cytosol. Phosphatidylserine syntase (n-C14:1) (EC 2.7.8.8), encoded by peg_3550.
- 2 H+ + phosphatidylserine ditetradec-7-enoyl ⇌ CO2 + phosphatidylethanolamine ditetradec-7-enoyl in the cytosol. Phosphatidylserine decarboxylase (n-C14:1) (EC 4.1.1.65), encoded by peg_2081 or peg_3549.